A KEGG organism pathway
Organism: Micropterus salmoides (largemouth bass) (Eukaryotes > Animals > Fishes > other Teleostei) (part 2 of 14)
Projected from a reference pathway through KEGG orthologs, so not all of it need apply to this organism.

Reaction sequence 5
6. (GlcNAc)2 (Man)3 (PP-Dol)1 <=> (GlcNAc)2 (Man)4 (PP-Dol)1. G00005 + GDP-D-mannose <=> G10526 + GDP (R06127, EC 2.4.1.131). Catalysed by alpha-1,2-mannosyltransferase: alg11 (119902765), 119903795, 119903810.
7. (GlcNAc)2 (Man)4 (PP-Dol)1 <=> (GlcNAc)2 (Man)5 (PP-Dol)1. G10526 + GDP-D-mannose <=> G00006 + GDP (R06128, EC 2.4.1.131). Catalysed by alpha-1,2-mannosyltransferase: alg11, 119903795, 119903810.
8. (GlcNAc)2 (Man)5 (PP-Dol)1 <=> (GlcNAc)2 (Man)6 (PP-Dol)1. Dolichyl phosphate D-mannose + G00006 <=> Dolichyl phosphate + G10595 (R06258, EC 2.4.1.258). Catalysed by alpha-1,3-mannosyltransferase: alg3 (119902871).
9. (GlcNAc)2 (Man)6 (PP-Dol)1 <=> (GlcNAc)2 (Man)7 (PP-Dol)1. Dolichyl phosphate D-mannose + G10595 <=> Dolichyl phosphate + G10596 (R06259, EC 2.4.1.259). Catalysed by alpha-1,2-mannosyltransferase: alg9 (119895102).
10. (GlcNAc)2 (Man)7 (PP-Dol)1 <=> (GlcNAc)2 (Man)8 (PP-Dol)1. Dolichyl phosphate D-mannose + G10596 <=> Dolichyl phosphate + G10597 (R06260, EC 2.4.1.260). Catalysed by alpha-1,6-mannosyltransferase: alg12 (119918384).
11. (GlcNAc)2 (Man)8 (PP-Dol)1 <=> (GlcNAc)2 (Man)9 (PP-Dol)1. Dolichyl phosphate D-mannose + G10597 <=> Dolichyl phosphate + G00007 (R06261, EC 2.4.1.261). Catalysed by alpha-1,2-mannosyltransferase: alg9.
12. From the substrate of step 1: Dolichyl phosphate <=> Dolichyl beta-D-glucosyl phosphate. UDP-glucose + Dolichyl phosphate <=> UDP + Dolichyl beta-D-glucosyl phosphate (R01005, EC 2.4.1.117). Catalysed by dolichyl-phosphate beta-glucosyltransferase: alg5 (119895751).
13. Dolichyl beta-D-glucosyl phosphate + (GlcNAc)2 (Man)9 (PP-Dol)1 <=> (Glc)1 (GlcNAc)2 (Man)9 (PP-Dol)1. Dolichyl D-glucosyl phosphate + G00007 <=> Dolichyl phosphate + G10598 (R06262, EC 2.4.1.267). Catalysed by alpha-1,3-glucosyltransferase: alg6 (119900401).
14. (Glc)1 (GlcNAc)2 (Man)9 (PP-Dol)1 <=> (Glc)2 (GlcNAc)2 (Man)9 (PP-Dol)1. Dolichyl D-glucosyl phosphate + G10598 <=> Dolichyl phosphate + G10599 (R06263, EC 2.4.1.265). Catalysed by alpha-1,3-glucosyltransferase: alg8 (119895165).
15. (Glc)2 (GlcNAc)2 (Man)9 (PP-Dol)1 <=> (Glc)3 (GlcNAc)2 (Man)9 (PP-Dol)1. Dolichyl D-glucosyl phosphate + G10599 <=> Dolichyl phosphate + G00008 (R06264, EC 2.4.1.256). Catalysed by alpha-1,2-glucosyltransferase: alg10 (119918097).

Reaction sequence 6
1. Acetyl-CoA + Oxaloacetate <=> Citrate. Citrate + CoA <=> Acetyl-CoA + H2O + Oxaloacetate (R00351, EC 2.3.3.1). Catalysed by citrate synthase: cs (119905193).
2. Citrate <=> Isocitrate. Citrate <=> cis-Aconitate + H2O (R01325, EC 4.2.1.3). Catalysed by aconitate hydratase: 119884790, aco1 (119911467), aco2 (119915762). Then: Isocitrate <=> cis-Aconitate + H2O (R01900, EC 4.2.1.3). Catalysed by aconitate hydratase: 119884790, aco1, aco2. Alternatively: Citrate <=> Isocitrate (R01324, EC 4.2.1.3). Catalysed by aconitate hydratase: 119884790, aco1, aco2.
3. Isocitrate <=> 2-Oxoglutarate. Isocitrate + NADP+ <=> Oxalosuccinate + NADPH + H+ (R01899, EC 1.1.1.42). Catalysed by isocitrate dehydrogenase: 119890530, idh2 (119893456), idh1 (119904575). Then: Oxalosuccinate <=> 2-Oxoglutarate + CO2 (R00268, EC 1.1.1.42). Catalysed by isocitrate dehydrogenase: 119890530, idh2, idh1. Alternatively: Isocitrate + NADP+ <=> 2-Oxoglutarate + CO2 + NADPH + H+ (R00267, EC 1.1.1.42). Catalysed by isocitrate dehydrogenase: 119890530, idh2, idh1. Alternatively: Isocitrate + NAD+ <=> 2-Oxoglutarate + CO2 + NADH + H+ (R00709, EC 1.1.1.41). Catalysed by isocitrate dehydrogenase (NAD+): idh3b (119886390), 119889620, 119890463, idh3a (119894021), 119900048, idh3g (119906006), 119906238.
4. 2-Oxoglutarate + Enzyme N6-(lipoyl)lysine => [Dihydrolipoyllysine-residue succinyltransferase] S-succinyldihydrolipoyllysine. 2-Oxoglutarate + Thiamin diphosphate <=> 3-Carboxy-1-hydroxypropyl-ThPP + CO2 (R00621, EC 1.2.4.2). Catalysed by 2-oxoglutarate dehydrogenase E1 component: ogdha (119891529), ogdhb (119914365), ogdhl (119916929). Then: 3-Carboxy-1-hydroxypropyl-ThPP + Enzyme N6-(lipoyl)lysine <=> [Dihydrolipoyllysine-residue succinyltransferase] S-succinyldihydrolipoyllysine + Thiamin diphosphate (R03316, EC 1.2.4.2). Catalysed by 2-oxoglutarate dehydrogenase E1 component: ogdha, ogdhb, ogdhl. Alternatively: 2-Oxoglutarate + Enzyme N6-(lipoyl)lysine <=> [Dihydrolipoyllysine-residue succinyltransferase] S-succinyldihydrolipoyllysine + CO2 (R01700, EC 1.2.4.2). Catalysed by 2-oxoglutarate dehydrogenase E1 component: ogdha, ogdhb, ogdhl.
5. [Dihydrolipoyllysine-residue succinyltransferase] S-succinyldihydrolipoyllysine => Succinyl-CoA + Enzyme N6-(dihydrolipoyl)lysine. Succinyl-CoA + Enzyme N6-(dihydrolipoyl)lysine <=> CoA + [Dihydrolipoyllysine-residue succinyltransferase] S-succinyldihydrolipoyllysine (R02570, EC 2.3.1.61). Catalysed by 2-oxoglutarate dehydrogenase E2 component (dihydrolipoamide succinyltransferase): 119909549, dlst (119910367).
6. Enzyme N6-(dihydrolipoyl)lysine <=> Enzyme N6-(lipoyl)lysine. Enzyme N6-(dihydrolipoyl)lysine + NAD+ <=> Enzyme N6-(lipoyl)lysine + NADH + H+ (R07618, EC 1.8.1.4). Catalysed by dihydrolipoyl dehydrogenase: dldh (119893559).
7. Succinyl-CoA <=> Succinate. GTP + Succinate + CoA <=> GDP + Orthophosphate + Succinyl-CoA (R00432, EC 6.2.1.4). Catalysed by succinyl-CoA synthetase alpha subunit: suclg1 (119899005); succinyl-CoA synthetase beta subunit: suclg2 (119885753), sucla2 (119903812). Alternatively: ITP + Succinate + CoA <=> IDP + Orthophosphate + Succinyl-CoA (R00727, EC 6.2.1.4). Catalysed by succinyl-CoA synthetase alpha subunit: suclg1; succinyl-CoA synthetase beta subunit: suclg2, sucla2.
8. Succinate <=> Fumarate. Quinone + Succinate <=> Hydroquinone + Fumarate (R02164, EC 1.3.5.1). Catalysed by succinate dehydrogenase (ubiquinone) flavoprotein subunit: sdha (119897965); succinate dehydrogenase (ubiquinone) iron-sulfur subunit: sdhb (119886220), 119905902; succinate dehydrogenase (ubiquinone) cytochrome b560 subunit: sdhc (119901747); succinate dehydrogenase (ubiquinone) membrane anchor subunit: sdhdb (119882625).
9. Fumarate <=> (S)-Malate. (S)-Malate <=> Fumarate + H2O (R01082, EC 4.2.1.2). Catalysed by fumarate hydratase, class II: fh (119900759).
10. (S)-Malate <=> Oxaloacetate. (S)-Malate + NAD+ <=> Oxaloacetate + NADH + H+ (R00342, EC 1.1.1.37). Catalysed by malate dehydrogenase: 119915315, 119915358, mdh1ab (119917046); malate dehydrogenase: mdh2 (119897930).

Reaction sequence 7
1. beta-D-Glucose 6-phosphate <=> D-Glucono-1,5-lactone 6-phosphate. beta-D-Glucose 6-phosphate + NADP+ <=> D-Glucono-1,5-lactone 6-phosphate + NADPH + H+ (R02736, EC 1.1.1.363, 1.1.1.49). Catalysed by glucose-6-phosphate 1-dehydrogenase: 119905281, 119905504; hexose-6-phosphate dehydrogenase: h6pd (119886350). Alternatively: beta-D-Glucose 6-phosphate + NAD+ <=> D-Glucono-1,5-lactone 6-phosphate + NADH + H+ (R10907, EC 1.1.1.363). Catalysed by glucose-6-phosphate 1-dehydrogenase: 119905281, 119905504.
2. D-Glucono-1,5-lactone 6-phosphate <=> 6-Phospho-D-gluconate. D-Glucono-1,5-lactone 6-phosphate + H2O <=> 6-Phospho-D-gluconate (R02035, EC 3.1.1.31). Catalysed by 6-phosphogluconolactonase: pgls (119896523); hexose-6-phosphate dehydrogenase: h6pd.
3. 6-Phospho-D-gluconate <=> D-Ribulose 5-phosphate. 6-Phospho-D-gluconate + NADP+ <=> D-Ribulose 5-phosphate + CO2 + NADPH + H+ (R01528, EC 1.1.1.44). Catalysed by 6-phosphogluconate dehydrogenase: pgd (119919333). Alternatively: 6-Phospho-D-gluconate + NAD+ <=> D-Ribulose 5-phosphate + CO2 + NADH + H+ (R10221, EC 1.1.1.343). Catalysed by 6-phosphogluconate dehydrogenase: pgd.
4. D-Ribulose 5-phosphate <=> D-Xylulose 5-phosphate (R01529, EC 5.1.3.1). Catalysed by ribulose-phosphate 3-epimerase: rpe (119904175).
5. From the product of step 3: D-Ribulose 5-phosphate <=> D-Ribose 5-phosphate. D-Ribose 5-phosphate <=> D-Ribulose 5-phosphate (R01056, EC 5.3.1.6). Catalysed by ribose 5-phosphate isomerase A: rpia (119910272).
6. D-Ribose 5-phosphate + D-Xylulose 5-phosphate <=> Sedoheptulose 7-phosphate + D-Glyceraldehyde 3-phosphate. Sedoheptulose 7-phosphate + D-Glyceraldehyde 3-phosphate <=> D-Ribose 5-phosphate + D-Xylulose 5-phosphate (R01641, EC 2.2.1.1). Catalysed by transketolase: tkta (119885532), tktb (119919280), 119919340.
7. Sedoheptulose 7-phosphate + D-Glyceraldehyde 3-phosphate <=> D-Erythrose 4-phosphate + D-Fructose 6-phosphate (R08575, EC 2.2.1.2). Catalysed by transaldolase: taldo1 (119889779).
8. D-Erythrose 4-phosphate + D-Xylulose 5-phosphate <=> D-Fructose 6-phosphate + D-Glyceraldehyde 3-phosphate. D-Fructose 6-phosphate + D-Glyceraldehyde 3-phosphate <=> D-Erythrose 4-phosphate + D-Xylulose 5-phosphate (R01067, EC 2.2.1.1). Catalysed by transketolase: tkta, tktb, 119919340.
9. D-Fructose 6-phosphate <=> alpha-D-Glucose 6-phosphate. alpha-D-Glucose 6-phosphate <=> D-Fructose 6-phosphate (R13199, EC 5.3.1.9). Catalysed by glucose-6-phosphate isomerase: gpib (119890658), gpia (119893166).
10. alpha-D-Glucose 6-phosphate <=> beta-D-Glucose 6-phosphate (R02739, EC 5.3.1.9). Catalysed by glucose-6-phosphate isomerase: gpib, gpia.

Reaction sequence 8
1. alpha-D-Glucose <=> alpha-D-Glucose 6-phosphate. ATP + alpha-D-Glucose <=> ADP + alpha-D-Glucose 6-phosphate (R01786, EC 2.7.1.1, 2.7.1.2). Catalysed by hexokinase: 119884553, hkdc1 (119889993), 119889994, 119891113, 119891493, 119895022, 119897855; glucokinase: gck (119891486). Alternatively: alpha-D-Glucose + ADP <=> alpha-D-Glucose 6-phosphate + AMP (R09085, EC 2.7.1.147). Catalysed by ADP-dependent glucokinase: adpgk2 (119890477), adpgk (119893196).
2. alpha-D-Glucose 6-phosphate <=> D-Fructose 6-phosphate. Reaction R13199 (gpib, gpia), as in step 9 of reaction sequence 7.
3. D-Fructose 6-phosphate <=> D-Fructose 1,6-bisphosphate. ATP + D-Fructose 6-phosphate <=> ADP + D-Fructose 1,6-bisphosphate (R00756, EC 2.7.1.11). Catalysed by 6-phosphofructokinase 1: pfkmb (119886143), 119901704, pfkla (119904003), pfkma (119905512), pfkpa (119906765).
4. D-Fructose 1,6-bisphosphate <=> Glycerone phosphate + D-Glyceraldehyde 3-phosphate (R01068, EC 4.1.2.13). Catalysed by fructose-bisphosphate aldolase, class I: aldoca (119882261), 119888631, aldocb (119895577), aldoab (119915939), 119918448.
5. Glycerone phosphate <=> D-Glyceraldehyde 3-phosphate. D-Glyceraldehyde 3-phosphate <=> Glycerone phosphate (R01015, EC 5.3.1.1). Catalysed by triosephosphate isomerase (TIM): 119896329, tpi1b (119897420), 119907843.
6. D-Glyceraldehyde 3-phosphate <=> 3-Phospho-D-glyceroyl phosphate. D-Glyceraldehyde 3-phosphate + Orthophosphate + NAD+ <=> 3-Phospho-D-glyceroyl phosphate + NADH + H+ (R01061, EC 1.2.1.12). Catalysed by glyceraldehyde 3-phosphate dehydrogenase (phosphorylating): gapdh (119897446), 119907842; glyceraldehyde-3-phosphate dehydrogenase (phosphorylating), spermatogenic: gapdhs (119897949).
7. 3-Phospho-D-glyceroyl phosphate <=> 3-Phospho-D-glycerate. ATP + 3-Phospho-D-glycerate <=> ADP + 3-Phospho-D-glyceroyl phosphate (R01512, EC 2.7.2.3). Catalysed by phosphoglycerate kinase: pgk1 (119895169).
8. 3-Phospho-D-glycerate <=> 2-Phospho-D-glycerate. 2-Phospho-D-glycerate <=> 3-Phospho-D-glycerate (R01518, EC 5.4.2.11). Catalysed by 2,3-bisphosphoglycerate-dependent phosphoglycerate mutase: pgam1b (119899517), pgam2 (119914563), 119917301; bisphosphoglycerate/phosphoglycerate mutase: bpgm (119893483).
9. 2-Phospho-D-glycerate <=> Phosphoenolpyruvate. 2-Phospho-D-glycerate <=> Phosphoenolpyruvate + H2O (R00658, EC 4.2.1.11). Catalysed by enolase 1/2/3: 119885484, 119897422, 119904776, eno1a (119905609), 119908079, 119912637; enolase 4: 119917465, 119917681.
10. Phosphoenolpyruvate <=> Pyruvate. ATP + Pyruvate <=> ADP + Phosphoenolpyruvate (R00200, EC 2.7.1.40). Catalysed by pyruvate kinase: pkma (119889801), pklr (119897542).

Reaction sequence 9
1. Dolichyl phosphate D-mannose + [Protein]-L-serine <=> (Man)1 (Ser/Thr)1. Dolichyl phosphate D-mannose + [Protein]-L-serine <=> Dolichyl phosphate + G13027 (R07620, EC 2.4.1.109). Catalysed by dolichyl-phosphate-mannose-protein mannosyltransferase: pomt1 (119891546), pomt2 (119910578).
2. (Man)1 (Ser/Thr)1 <=> (GlcNAc)1 (Man)1 (Ser/Thr)1. UDP-N-acetyl-D-glucosamine + G13027 <=> UDP + G13087 (R11407, EC 2.4.1.312). Catalysed by protein O-mannose beta-1,4-N-acetylglucosaminyltransferase: pomgnt2 (119898116).
3. (GlcNAc)1 (Man)1 (Ser/Thr)1 <=> O-mannose core M3. G13087 + UDP-N-acetyl-D-galactosamine <=> O-mannose core M3 + UDP (R12292, EC 2.4.1.313). Catalysed by beta-1,3-N-acetylgalactosaminyltransferase 2: b3galnt2 (119917470).
4. O-mannose core M3 <=> Phospho-core M3. O-mannose core M3 + ATP <=> Phospho-core M3 + ADP (R12293, EC 2.7.1.183). Catalysed by glycoprotein-mannosyl O6-kinase: pomk (119914310).
5. New starting compound: CTP + D-Ribitol 5-phosphate <=> CDP-ribitol. CTP + D-Ribitol 5-phosphate <=> Diphosphate + CDP-ribitol (R02921, EC 2.7.7.40). Catalysed by D-ribitol-5-phosphate cytidylyltransferase: crppa (119897047).
6. CDP-ribitol + Phospho-core M3 <=> (GalNAc)1 (GlcNAc)1 (Man)1 (Rib-ol)1 (P)2 (Ser/Thr)1. Phospho-core M3 + CDP-ribitol <=> G13093 + CMP (R12294, EC 2.7.8.-). Catalysed by fukutin: 119882098, 119894636, 119903246.
7. (GalNAc)1 (GlcNAc)1 (Man)1 (Rib-ol)1 (P)2 (Ser/Thr)1 <=> (GalNAc)1 (GlcNAc)1 (Man)1 (Rib-ol)2 (P)3 (Ser/Thr)1. G13093 + CDP-ribitol <=> G13094 + CMP (R12295, EC 2.7.8.-). Catalysed by fukutin-related protein: fkrp (119883449).
8. (GalNAc)1 (GlcNAc)1 (Man)1 (Rib-ol)2 (P)3 (Ser/Thr)1 <=> (GalNAc)1 (GlcNAc)1 (Man)1 (Rib-ol)2 (Xyl)1 (P)3 (Ser/Thr)1. UDP-D-xylose + G13094 <=> UDP + G13095 (R12244, EC 2.4.2.61). Catalysed by alpha-dystroglycan beta1,4-xylosyltransferase: rxylt1 (119894254).
9. (GalNAc)1 (GlcNAc)1 (Man)1 (Rib-ol)2 (Xyl)1 (P)3 (Ser/Thr)1 <=> (GalNAc)1 (GlcA)1 (GlcNAc)1 (Man)1 (Rib-ol)2 (Xyl)1 (P)3 (Ser/Thr)1. G13095 + UDP-D-glucuronate <=> G13096 + UDP (R12296, EC 2.4.1.-). Catalysed by beta-1,4-glucuronyltransferase 1: b4gat1 (119913059).
10. (GalNAc)1 (GlcA)1 (GlcNAc)1 (Man)1 (Rib-ol)2 (Xyl)1 (P)3 (Ser/Thr)1 <=> (GalNAc)1 (GlcA)1 (GlcNAc)1 (Man)1 (Rib-ol)2 (Xyl)2 (P)3 (Ser/Thr)1. G13096 + UDP-D-xylose <=> G13097 + UDP (R12297, EC 2.4.2.-). Catalysed by glycosyltransferase-like protein LARGE: large2 (119889988), large1 (119918036), 119918037, 119918514.
11. (GalNAc)1 (GlcA)1 (GlcNAc)1 (Man)1 (Rib-ol)2 (Xyl)2 (P)3 (Ser/Thr)1 <=> (GalNAc)1 (GlcA)2 (GlcNAc)1 (Man)1 (Rib-ol)2 (Xyl)2 (P)3 (Ser/Thr)1. G13097 + UDP-D-glucuronate <=> G13098 + UDP (R12298, EC 2.4.1.-). Catalysed by glycosyltransferase-like protein LARGE: large2, large1, 119918037, 119918514.

Reaction sequence 10 (genes listed for only part of it)
1. 5-Phospho-alpha-D-ribose 1-diphosphate + L-Glutamine <=> 5-Phosphoribosylamine. 5-Phosphoribosylamine + Diphosphate + L-Glutamate <=> L-Glutamine + 5-Phospho-alpha-D-ribose 1-diphosphate + H2O (R01072, EC 2.4.2.14). Catalysed by amidophosphoribosyltransferase: 119901059.
2. 5-Phosphoribosylamine <=> 5'-Phosphoribosylglycinamide. ATP + 5-Phosphoribosylamine + Glycine <=> ADP + Orthophosphate + 5'-Phosphoribosylglycinamide (R04144, EC 6.3.4.13). Catalysed by phosphoribosylamine--glycine ligase / phosphoribosylglycinamide formyltransferase / phosphoribosylformylglycinamidine cyclo-ligase: gart (119904058).
3. 5'-Phosphoribosylglycinamide <=> 5'-Phosphoribosyl-N-formylglycinamide. 10-Formyltetrahydrofolate + 5'-Phosphoribosylglycinamide <=> Tetrahydrofolate + 5'-Phosphoribosyl-N-formylglycinamide (R04325, EC 2.1.2.2). Catalysed by phosphoribosylamine--glycine ligase / phosphoribosylglycinamide formyltransferase / phosphoribosylformylglycinamidine cyclo-ligase: gart.
4. 5'-Phosphoribosyl-N-formylglycinamide <=> 2-(Formamido)-N1-(5'-phosphoribosyl)acetamidine. ATP + 5'-Phosphoribosyl-N-formylglycinamide + L-Glutamine + H2O <=> ADP + Orthophosphate + 2-(Formamido)-N1-(5'-phosphoribosyl)acetamidine + L-Glutamate (R04463, EC 6.3.5.3). Catalysed by phosphoribosylformylglycinamidine synthase: pfas (119900963).
5. 2-(Formamido)-N1-(5'-phosphoribosyl)acetamidine <=> Aminoimidazole ribotide. ATP + 2-(Formamido)-N1-(5'-phosphoribosyl)acetamidine <=> ADP + Orthophosphate + Aminoimidazole ribotide (R04208, EC 6.3.3.1). Catalysed by phosphoribosylamine--glycine ligase / phosphoribosylglycinamide formyltransferase / phosphoribosylformylglycinamidine cyclo-ligase: gart.
6. Aminoimidazole ribotide <=> 5-Carboxyamino-1-(5-phospho-D-ribosyl)imidazole. Reaction R07404. No gene is listed for this step.
7. 5-Carboxyamino-1-(5-phospho-D-ribosyl)imidazole <=> 1-(5-Phospho-D-ribosyl)-5-amino-4-imidazolecarboxylate. Reaction R07405. No gene is listed for this step.
  Alternative to steps 6-7: Aminoimidazole ribotide <=> 1-(5-Phospho-D-ribosyl)-5-amino-4-imidazolecarboxylate. 1-(5-Phospho-D-ribosyl)-5-amino-4-imidazolecarboxylate <=> Aminoimidazole ribotide + CO2 (R04209, EC 4.1.1.21). Catalysed by phosphoribosylaminoimidazole carboxylase / phosphoribosylaminoimidazole-succinocarboxamide synthase: paics (119901058).
8. 1-(5-Phospho-D-ribosyl)-5-amino-4-imidazolecarboxylate <=> 1-(5'-Phosphoribosyl)-5-amino-4-(N-succinocarboxamide)-imidazole. ATP + 1-(5-Phospho-D-ribosyl)-5-amino-4-imidazolecarboxylate + L-Aspartate <=> ADP + Orthophosphate + 1-(5'-Phosphoribosyl)-5-amino-4-(N-succinocarboxamide)-imidazole (R04591, EC 6.3.2.6). Catalysed by phosphoribosylaminoimidazole carboxylase / phosphoribosylaminoimidazole-succinocarboxamide synthase: paics.
9. 1-(5'-Phosphoribosyl)-5-amino-4-(N-succinocarboxamide)-imidazole <=> 1-(5'-Phosphoribosyl)-5-amino-4-imidazolecarboxamide. 1-(5'-Phosphoribosyl)-5-amino-4-(N-succinocarboxamide)-imidazole <=> Fumarate + 1-(5'-Phosphoribosyl)-5-amino-4-imidazolecarboxamide (R04559, EC 4.3.2.2). Catalysed by adenylosuccinate lyase: adsl (119885384).
10. 1-(5'-Phosphoribosyl)-5-amino-4-imidazolecarboxamide <=> 1-(5'-Phosphoribosyl)-5-formamido-4-imidazolecarboxamide. 10-Formyltetrahydrofolate + 1-(5'-Phosphoribosyl)-5-amino-4-imidazolecarboxamide <=> Tetrahydrofolate + 1-(5'-Phosphoribosyl)-5-formamido-4-imidazolecarboxamide (R04560, EC 2.1.2.3). Catalysed by phosphoribosylaminoimidazolecarboxamide formyltransferase / IMP cyclohydrolase: atic (119890167).
11. 1-(5'-Phosphoribosyl)-5-formamido-4-imidazolecarboxamide <=> IMP. IMP + H2O <=> 1-(5'-Phosphoribosyl)-5-formamido-4-imidazolecarboxamide (R01127, EC 3.5.4.10). Catalysed by phosphoribosylaminoimidazolecarboxamide formyltransferase / IMP cyclohydrolase: atic.

Reaction sequence 11
1. L-Lysine <=> N6-(L-1,3-Dicarboxypropyl)-L-lysine. N6-(L-1,3-Dicarboxypropyl)-L-lysine + NADP+ + H2O <=> L-Lysine + 2-Oxoglutarate + NADPH + H+ (R00716, EC 1.5.1.8). Catalysed by alpha-aminoadipic semialdehyde synthase: aass (119893411).
2. N6-(L-1,3-Dicarboxypropyl)-L-lysine <=> L-2-Aminoadipate 6-semialdehyde. N6-(L-1,3-Dicarboxypropyl)-L-lysine + NAD+ + H2O <=> L-Glutamate + L-2-Aminoadipate 6-semialdehyde + NADH + H+ (R02313, EC 1.5.1.9). Catalysed by alpha-aminoadipic semialdehyde synthase: aass.
3. L-2-Aminoadipate 6-semialdehyde <=> L-2-Aminoadipate. L-2-Aminoadipate 6-semialdehyde + NAD+ + H2O <=> L-2-Aminoadipate + NADH + H+ (R03102, EC 1.2.1.31). Catalysed by aldehyde dehydrogenase family 7 member A1: aldh7a1 (119900653). Alternatively: L-2-Aminoadipate 6-semialdehyde + NADP+ + H2O <=> L-2-Aminoadipate + NADPH + H+ (R03103, EC 1.2.1.31). Catalysed by aldehyde dehydrogenase family 7 member A1: aldh7a1.
4. L-2-Aminoadipate <=> 2-Oxoadipate. L-2-Aminoadipate + 2-Oxoglutarate <=> 2-Oxoadipate + L-Glutamate (R01939, EC 2.6.1.39). Catalysed by kynurenine/2-aminoadipate aminotransferase: aadat (119911291).
5. 2-Oxoadipate + Enzyme N6-(lipoyl)lysine => [Dihydrolipoyllysine-residue succinyltransferase] S-glutaryldihydrolipoyllysine. 2-Oxoadipate + Enzyme N6-(lipoyl)lysine <=> [Dihydrolipoyllysine-residue succinyltransferase] S-glutaryldihydrolipoyllysine + CO2 (R01940, EC 1.2.4.-). Catalysed by 2-oxoadipate dehydrogenase E1 component: dhtkd1 (119893677), 119893755. Alternatively: 2-Oxoadipate + Thiamin diphosphate <=> 4-Carboxy-1-hydroxybutyryl-ThPP + CO2 (R13166, EC 1.2.4.-). Catalysed by 2-oxoadipate dehydrogenase E1 component: dhtkd1, 119893755. Then: 4-Carboxy-1-hydroxybutyryl-ThPP + Enzyme N6-(lipoyl)lysine <=> [Dihydrolipoyllysine-residue succinyltransferase] S-glutaryldihydrolipoyllysine + Thiamin diphosphate (R13167, EC 1.2.4.-). Catalysed by 2-oxoadipate dehydrogenase E1 component: dhtkd1, 119893755.
6. [Dihydrolipoyllysine-residue succinyltransferase] S-glutaryldihydrolipoyllysine => Glutaryl-CoA. Glutaryl-CoA + Enzyme N6-(dihydrolipoyl)lysine <=> CoA + [Dihydrolipoyllysine-residue succinyltransferase] S-glutaryldihydrolipoyllysine (R02571, EC 2.3.1.61). Catalysed by 2-oxoglutarate dehydrogenase E2 component (dihydrolipoamide succinyltransferase): 119909549, dlst.
  Alternative to steps 5-6: 2-Oxoadipate <=> Glutaryl-CoA. 2-Oxoadipate + CoA + NAD+ <=> Glutaryl-CoA + CO2 + NADH + H+ (R01933, EC 1.2.1.-). Catalysed by dihydrolipoyl dehydrogenase: dldh; 2-oxoglutarate dehydrogenase E2 component (dihydrolipoamide succinyltransferase): 119909549, dlst; 2-oxoadipate dehydrogenase E1 component: dhtkd1, 119893755.
7. New starting compound: Enzyme N6-(dihydrolipoyl)lysine <=> Enzyme N6-(lipoyl)lysine. Reaction R07618 (dldh), as in step 6 of reaction sequence 6.
8. From the product of step 6: Glutaryl-CoA <=> Crotonoyl-CoA. Glutaryl-CoA + Electron-transferring flavoprotein <=> Crotonoyl-CoA + Reduced electron-transferring flavoprotein + CO2 (R02488, EC 1.3.8.6). Catalysed by glutaryl-CoA dehydrogenase: gcdhb (119883101), gcdha (119899636).
9. Crotonoyl-CoA <=> (S)-3-Hydroxybutanoyl-CoA. Reaction R03026 (echs1, ehhadh, hadhab), as in step 26 of reaction sequence 2.
10. (S)-3-Hydroxybutanoyl-CoA <=> Acetoacetyl-CoA. Reaction R01975 (hadh, 119899029, ehhadh), as in step 27 of reaction sequence 2.

Reaction sequence 12 (genes listed for only part of it)
1. L-Methionine <=> S-Adenosyl-L-methionine. Orthophosphate + Diphosphate + S-Adenosyl-L-methionine <=> ATP + L-Methionine + H2O (R00177, EC 2.5.1.6). Catalysed by S-adenosylmethionine synthetase: mat2ab (119891393), mat2b (119895600), mat2aa (119914168), mat2al (119914621), mat1a (119917181), 119917802.
2. S-Adenosyl-L-methionine <=> S-Adenosylmethioninamine. S-Adenosyl-L-methionine + H+ <=> S-Adenosylmethioninamine + CO2 (R00178, EC 4.1.1.50). Catalysed by S-adenosylmethionine decarboxylase: amd1 (119903314).
3. S-Adenosylmethioninamine <=> 5'-Methylthioadenosine. S-Adenosylmethioninamine + Putrescine <=> 5'-Methylthioadenosine + Spermidine (R01920, EC 2.5.1.16). Catalysed by spermidine synthase: srm (119905866), 119905867.
4. 5'-Methylthioadenosine <=> 5-Methylthio-D-ribose. Reaction R01401. No gene is listed for this step.
5. 5-Methylthio-D-ribose <=> S-Methyl-5-thio-D-ribose 1-phosphate. Reaction R04143. No gene is listed for this step.
  Alternative to steps 4-5: 5'-Methylthioadenosine <=> S-Methyl-5-thio-D-ribose 1-phosphate. 5'-Methylthioadenosine + Orthophosphate <=> Adenine + S-Methyl-5-thio-D-ribose 1-phosphate (R01402, EC 2.4.2.28). Catalysed by 5'-methylthioadenosine phosphorylase: mtap (119898941); purine-nucleoside/S-methyl-5'-thioadenosine phosphorylase / adenosine deaminase: lacc1 (119903765).
6. S-Methyl-5-thio-D-ribose 1-phosphate <=> S-Methyl-5-thio-D-ribulose 1-phosphate (R04420, EC 5.3.1.23). Catalysed by methylthioribose-1-phosphate isomerase: 119899532.
7. S-Methyl-5-thio-D-ribulose 1-phosphate <=> 2,3-Diketo-5-methylthiopentyl-1-phosphate. S-Methyl-5-thio-D-ribulose 1-phosphate <=> 2,3-Diketo-5-methylthiopentyl-1-phosphate + H2O (R07392, EC 4.2.1.109). Catalysed by methylthioribulose-1-phosphate dehydratase: 119890313.
8. 2,3-Diketo-5-methylthiopentyl-1-phosphate <=> 2-Hydroxy-3-keto-5-methylthiopentenyl-1-phosphate. Reaction R07393. No gene is listed for this step.
9. 2-Hydroxy-3-keto-5-methylthiopentenyl-1-phosphate <=> 1,2-Dihydroxy-5-(methylthio)pent-1-en-3-one. Reaction R07394. No gene is listed for this step.
  Alternative to steps 8-9: 2,3-Diketo-5-methylthiopentyl-1-phosphate <=> 1,2-Dihydroxy-5-(methylthio)pent-1-en-3-one. 2,3-Diketo-5-methylthiopentyl-1-phosphate + H2O <=> 1,2-Dihydroxy-5-(methylthio)pent-1-en-3-one + Orthophosphate (R07395, EC 3.1.3.77). Catalysed by enolase-phosphatase E1: enoph1 (119914623).
10. 1,2-Dihydroxy-5-(methylthio)pent-1-en-3-one <=> 4-Methylthio-2-oxobutanoic acid. 1,2-Dihydroxy-5-(methylthio)pent-1-en-3-one + Oxygen <=> 4-Methylthio-2-oxobutanoic acid + Formate (R07364, EC 1.13.11.54). Catalysed by 1,2-dihydroxy-3-keto-5-methylthiopentene dioxygenase: adi1 (119910954).
11. 4-Methylthio-2-oxobutanoic acid <=> L-Methionine. 4-Methylthio-2-oxobutanoic acid + L-Glutamate <=> L-Methionine + 2-Oxoglutarate (R07396, EC 2.6.1.5). Catalysed by tyrosine aminotransferase: tat (119893226).

Reaction sequence 13
1. L-Leucine <=> 4-Methyl-2-oxopentanoate. L-Leucine + 2-Oxoglutarate <=> 4-Methyl-2-oxopentanoate + L-Glutamate (R01090, EC 2.6.1.42). Catalysed by branched-chain amino acid aminotransferase: bcat2 (119894076), bcat1 (119918112).
2. 4-Methyl-2-oxopentanoate + Enzyme N6-(lipoyl)lysine => [Dihydrolipoyllysine-residue (2-methylpropanoyl)transferase] S-(3-methylbutanoyl)dihydrolipoyllysine. 4-Methyl-2-oxopentanoate + Thiamin diphosphate <=> 3-Methyl-1-hydroxybutyl-ThPP + CO2 (R07601, EC 1.2.4.4). Catalysed by 2-oxoisovalerate dehydrogenase E1 component subunit alpha: bckdha (119882743); 2-oxoisovalerate dehydrogenase E1 component subunit beta: bckdhb (119898013). Then: 3-Methyl-1-hydroxybutyl-ThPP + Enzyme N6-(lipoyl)lysine <=> [Dihydrolipoyllysine-residue (2-methylpropanoyl)transferase] S-(3-methylbutanoyl)dihydrolipoyllysine + Thiamin diphosphate (R07602, EC 1.2.4.4). Catalysed by 2-oxoisovalerate dehydrogenase E1 component subunit alpha: bckdha; 2-oxoisovalerate dehydrogenase E1 component subunit beta: bckdhb.
3. [Dihydrolipoyllysine-residue (2-methylpropanoyl)transferase] S-(3-methylbutanoyl)dihydrolipoyllysine <=> 3-Methylbutanoyl-CoA + Enzyme N6-(dihydrolipoyl)lysine. 3-Methylbutanoyl-CoA + Enzyme N6-(dihydrolipoyl)lysine <=> CoA + [Dihydrolipoyllysine-residue (2-methylpropanoyl)transferase] S-(3-methylbutanoyl)dihydrolipoyllysine (R04097, EC 2.3.1.168). Catalysed by 2-oxoisovalerate dehydrogenase E2 component (dihydrolipoyl transacylase): dbt (119888333).
4. Enzyme N6-(dihydrolipoyl)lysine <=> Enzyme N6-(lipoyl)lysine. Reaction R07618 (dldh), as in step 6 of reaction sequence 6.
5. From the product of step 3: 3-Methylbutanoyl-CoA <=> 3-Methylcrotonyl-CoA. 3-Methylbutanoyl-CoA + FAD <=> 3-Methylcrotonyl-CoA + FADH2 (R04095, EC 1.3.8.4, 1.3.8.7). Catalysed by acyl-CoA dehydrogenase: acadm; isovaleryl-CoA dehydrogenase: 119910014, ivd (119910399).
6. 3-Methylcrotonyl-CoA <=> 3-Methylglutaconyl-CoA. ATP + 3-Methylcrotonyl-CoA + HCO3- <=> ADP + Orthophosphate + 3-Methylglutaconyl-CoA (R04138, EC 6.4.1.4). Catalysed by 3-methylcrotonyl-CoA carboxylase alpha subunit: mccc1 (119900334); 3-methylcrotonyl-CoA carboxylase beta subunit: mccc2 (119892106), si:ch211-198n5.11 (119900320).
7. 3-Methylglutaconyl-CoA <=> (S)-3-Hydroxy-3-methylglutaryl-CoA. (S)-3-Hydroxy-3-methylglutaryl-CoA <=> 3-Methylglutaconyl-CoA + H2O (R02085, EC 4.2.1.18). Catalysed by methylglutaconyl-CoA hydratase: auh (119914719).
8. (S)-3-Hydroxy-3-methylglutaryl-CoA <=> Acetoacetate. (S)-3-Hydroxy-3-methylglutaryl-CoA <=> Acetyl-CoA + Acetoacetate (R01360, EC 4.1.3.4). Catalysed by hydroxymethylglutaryl-CoA lyase: hmgcl (119910088), hmgcll1 (119917548).

Reaction sequence 14
1. 1-Phosphatidyl-D-myo-inositol <=> (GlcNAc)1 (Ino-P)1. UDP-N-acetyl-D-glucosamine + 1-Phosphatidyl-D-myo-inositol <=> UDP + G00143 (R05916, EC 2.4.1.198). Catalysed by phosphatidylinositol N-acetylglucosaminyltransferase subunit A: piga (119904248); phosphatidylinositol N-acetylglucosaminyltransferase subunit H: pigh (119909187); phosphatidylinositol N-acetylglucosaminyltransferase subunit C: pigc (119901020); phosphatidylinositol N-acetylglucosaminyltransferase subunit Q: pigq (119895111); phosphatidylinositol N-acetylglucosaminyltransferase subunit P: pigp (119916571); dolichol phosphate-mannose biosynthesis regulatory protein: dpm2 (119914183); phosphatidylinositol N-acetylglucosaminyltransferase subunit Y: pyurf (119893860).
2. (GlcNAc)1 (Ino-P)1 <=> (GlcN)1 (Ino-P)1. G00143 + H2O <=> G00144 + Acetate (R05917, EC 3.5.1.89). Catalysed by N-acetylglucosaminylphosphatidylinositol deacetylase: pigl (119895302).
3. (GlcN)1 (Ino-P)1 <=> (GlcN)1 (Ino(acyl)-P)1. G00144 + Palmitoyl-CoA <=> G00145 + CoA (R05918, EC 2.3.-.-). Catalysed by glucosaminylphosphatidylinositol acyltransferase: 119887139, pigw (119895316).
4. (GlcN)1 (Ino(acyl)-P)1 <=> (GlcN)1 (Ino(acyl)-P)1 (Man)1. Dolichyl phosphate D-mannose + G00145 <=> Dolichyl phosphate + G00146 (R05919, EC 2.4.1.-). Catalysed by GPI mannosyltransferase 1 subunit M: 119883957, 119906941; GPI mannosyltransferase 1 subunit X: pigx (119901044).

The pathway described above: Metabolic pathways - Micropterus salmoides (largemouth bass)
KEGG pathway msam01100
